pyrimidine conversions in an organism or community that the file does not name
Subsystem of TBhypometabat3838Balanced (celawson87/reverseEcology), a genome-scale metabolic model of an organism or community that the file does not name. It holds 3 reactions and 2 genes.

reaction | equation | compartment | EC | gene rule | PMID
rxn00410: UTP:ammonia ligase(ADP-forming) | ATP + NH3 + UTP <-> ADP + 2 H+ + Phosphate + CTP | cytoplasm | 6.3.4.2 | kb|g.250090.CDS.277 | -
rxn00412: UTP:ammonia ligase(ADP-forming) | ATP + H2O + L-Glutamine + UTP -> ADP + 2 H+ + Phosphate + CTP + L-Glutamate | cytoplasm | 6.3.4.2 | kb|g.250090.CDS.277 | -
rxn01799: deoxyuridine:orthophosphate 2-deoxy-D-ribosyltransferase | H+ + Phosphate + Deoxyuridine <-> deoxyribose-1-phosphate + Uracil | cytoplasm | 2.4.2.1, 2.4.2.4, 2.4.2.23, 2.4.2.2 | kb|g.250090.CDS.245 | -